Dialister_succinatiphilus (ChildrenGutMicrobialGEMs): One carbon pool by folate
Organism: Dialister succinatiphilus
8 reactions.

1. 5-methyltetrahydrofolate:NADP+ oxidoreductase, EC 1.5.1.20
   NADP + 5-Methyltetrahydrofolate <-> H+ + NADPH + 5-10-Methylenetetrahydrofolate  (cyrosol)

2. 5-methyltetrahydrofolate:NAD+ oxidoreductase, EC 1.5.1.20
   NAD + 5-Methyltetrahydrofolate <-> H+ + NADH + 5-10-Methylenetetrahydrofolate  (cyrosol)

3. 5,10-methylenetetrahydrofolate:NADP+ oxidoreductase, EC 1.5.1.5
   NADP + 5-10-Methylenetetrahydrofolate <-> NADPH + 5-10-Methenyltetrahydrofolate  (cyrosol)

4. 5,10-Methenyltetrahydrofolate 5-hydrolase(decyclizing), EC 3.5.4.9
   H2O + 5-10-Methenyltetrahydrofolate <-> H+ + 10-Formyltetrahydrofolate  (cyrosol)

5. Formate:tetrahydrofolate ligase (ADP-forming), EC 3.5.4.9
   ATP + Formate + Tetrahydrofolate <-> Phosphate + ADP + 10-Formyltetrahydrofolate  (cyrosol)

6. 5-Formyltetrahydrofolate cyclo-ligase (ADP-forming), EC 6.3.3.2
   ATP + 5-Formyltetrahydrofolate -> Phosphate + ADP + 5-10-Methenyltetrahydrofolate  (cyrosol)

7. 5,6,7,8-Tetrahydrofolate:NADP+ oxidoreductase, EC 1.5.1.3
   NADP + Tetrahydrofolate <-> H+ + NADPH + Dihydrofolate  (cyrosol)

8. Dihydrofolate:NADP+ oxidoreductase, EC 1.5.1.3
   NADP + Dihydrofolate <-> H+ + NADPH + Folate  (cyrosol)